A KEGG organism pathway
Organism: Streptococcus pneumoniae R6 (avirulent serotype 2) (Prokaryotes > Bacteria > Bacilli > Streptococcus)
Derived from the reference map by orthology, which does not show that the pathway is active here.

Genes
ddl (spr1515): D-alanine-D-alanine ligase [K01921; EC 6.3.2.4]
alr (spr1540): Alanine racemase [K01775; EC 5.1.1.1]
murF (spr1514): UDP-N-acetylmuramoylalanine-D-glutamyl-lysine-D-alanyl-D-alanine ligase [K01929; EC 6.3.2.10]
mraY (spr0305): Undecaprenyl-phosphate-UDP-MurNAc-pentapeptide phospho-MurNAc-pentapeptide transferase [K01000; EC 2.7.8.13]
murG (spr0604): Undecaprenyl-PP-MurNAc-pentapeptide-UDPGlcNAc GlcNAc transferase [K02563; EC 2.4.1.227]
spr0554: Conserved hypothetical protein [K07260; EC 3.4.17.14]

This pathway is Vancomycin resistance - Streptococcus pneumoniae R6 (avirulent serotype 2).
KEGG pathway spr01502
Class: Human Diseases > Drug resistance: antimicrobial
